Pathway: Methane metabolism - Vreelandella neptunia MSP3
KEGG pathway half00680
Organism: Vreelandella neptunia MSP3 (Prokaryotes > Bacteria > other Gammaproteobacteria > Vreelandella)
The steps and any description are KEGG's general ones. This genome's genes are matched to them by orthology.
Class: Metabolism > Energy metabolism

Methane is metabolized principally by methanotrophs and methanogens in the global carbon cycle. Methanotrophs consume methane as the only source of carbon, while methanogens produce methane as a metabolic byproduct. Methylotrophs, which are microorganisms that can obtain energy for growth by oxidizing one-carbon compounds, such as methanol and methane, are situated between methanotrophs and methanogens. Methanogens can obtain energy for growth by converting a limited number of substrates to methane under anaerobic conditions. Three types of methanogenic pathways are known: CO2 to methane, methanol to methane, and acetate to methane. Methanogens use 2-mercaptoethanesulfonate (CoM; coenzyme M) as the terminal methyl carrier in methanogenesis and have four enzymes for CoM biosynthesis. Coenzyme B-Coenzyme M heterodisulfide reductase (Hdr), requiring for the final reaction steps of methanogenic pathway, is divided into two types: cytoplasmic HdrABC in most methanogens and membrane-bound HdrED in Methanosarcina species. In methanotrophs and methyltrophs methane is oxidized to form formaldehyde, which is at the diverging point for further oxidation to CO2 for energy source and assimilation for biosynthesis. There are three pathways that convert formaldehyde to C2 or C3 compounds: serine pathway, ribulose monophosphate pathway, and xylulose monophosphate pathway. The first two pathways are found in prokaryotes and the third is found in yeast. As a special case of methylotrophs, various amines can be used as carbon sources in trimethylamine metabolism.

## Serine biosynthesis, glycerate-3P => serine (module M00020, complete in this genome)
(1) 3-Phospho-D-glycerate => 3-Phosphonooxypyruvate. 3-Phospho-D-glycerate + NAD+ <=> 3-Phosphonooxypyruvate + NADH + H+ (R01513, EC 1.1.1.95). Catalysed by D-3-phosphoglycerate dehydrogenase / 2-oxoglutarate reductase: QEN58_13555, QEN58_18320, serA (QEN58_18345).
(2) 3-Phosphonooxypyruvate => O-Phospho-L-serine. O-Phospho-L-serine + 2-Oxoglutarate <=> 3-Phosphonooxypyruvate + L-Glutamate (R04173, EC 2.6.1.52). Catalysed by phosphoserine aminotransferase: serC (QEN58_08570).
(3) O-Phospho-L-serine => L-Serine. O-Phospho-L-serine + H2O <=> L-Serine + Orthophosphate (R00582, EC 3.1.3.3). Catalysed by phosphoserine phosphatase: serB (QEN58_06850).

## Formaldehyde assimilation, serine pathway (module M00346, partly present)
(1) Glycine => L-Serine. 5,10-Methylenetetrahydrofolate + Glycine + H2O <=> Tetrahydrofolate + L-Serine (R00945, EC 2.1.2.1). Catalysed by glycine hydroxymethyltransferase: glyA (QEN58_02060), glyA (QEN58_06035).
(2) L-Serine => Hydroxypyruvate. L-Serine + Glyoxylate <=> Hydroxypyruvate + Glycine (R00588, EC 2.6.1.45). Catalysed by alanine-glyoxylate transaminase / serine-glyoxylate transaminase / serine-pyruvate transaminase: QEN58_15110.
(3) Hydroxypyruvate => D-Glycerate. D-Glycerate + NAD+ <=> Hydroxypyruvate + NADH + H+ (R01388, EC 1.1.1.29). Catalysed by glycerate dehydrogenase: QEN58_09230.
(4) D-Glycerate => 2-Phospho-D-glycerate. Reaction R08572. No gene is listed for this step.
(5) 2-Phospho-D-glycerate <=> Phosphoenolpyruvate. 2-Phospho-D-glycerate <=> Phosphoenolpyruvate + H2O (R00658, EC 4.2.1.11). Catalysed by enolase 1/2/3: eno (QEN58_03400).
(6) Phosphoenolpyruvate => Oxaloacetate. Orthophosphate + Oxaloacetate <=> H2O + Phosphoenolpyruvate + CO2 (R00345, EC 4.1.1.31). Catalysed by phosphoenolpyruvate carboxylase: ppc (QEN58_07780).
(7) Oxaloacetate => (S)-Malate. (S)-Malate + NAD+ <=> Oxaloacetate + NADH + H+ (R00342, EC 1.1.1.37). Catalysed by malate dehydrogenase: QEN58_06390.
(8) (S)-Malate => L-Malyl-CoA. Reaction R01256. No gene is listed for this step.
(9) L-Malyl-CoA => Glyoxylate. Reaction R00473. No gene is listed for this step.
(10) Glyoxylate => Glycine. Reaction R00588 (QEN58_15110), as in step 2 of module M00346.

## Formaldehyde assimilation, ribulose monophosphate pathway (module M00345, partly present)
(1) D-Ribulose 5-phosphate + Formaldehyde => D-arabino-Hex-3-ulose 6-phosphate. Reaction R05338. No gene is listed for this step.
(2) D-arabino-Hex-3-ulose 6-phosphate => D-Fructose 6-phosphate. Reaction R05339. No gene is listed for this step.
(3) D-Fructose 6-phosphate => D-Fructose 1,6-bisphosphate. ATP + D-Fructose 6-phosphate <=> ADP + D-Fructose 1,6-bisphosphate (R00756, EC 2.7.1.11). Catalysed by ATP-dependent phosphofructokinase / diphosphate-dependent phosphofructokinase: QEN58_08450.
(4) D-Fructose 1,6-bisphosphate <=> D-Glyceraldehyde 3-phosphate. D-Fructose 1,6-bisphosphate <=> Glycerone phosphate + D-Glyceraldehyde 3-phosphate (R01068, EC 4.1.2.13). Catalysed by fructose-bisphosphate aldolase, class II: fba (QEN58_01775); fructose-bisphosphate aldolase, class I: QEN58_17210.

## Further reactions
* Acetate <=> Acetyl phosphate. ATP + Acetate <=> ADP + Acetyl phosphate (R00315, EC 2.7.2.1). Catalysed by acetate kinase: QEN58_04740.
* Acetyl phosphate <=> Acetyl-CoA. Acetyl-CoA + Orthophosphate <=> CoA + Acetyl phosphate (R00230, EC 2.3.1.8). Catalysed by phosphate acetyltransferase: pta (QEN58_04735).
* Acetate <=> Acetyl-CoA. ATP + Acetate + CoA <=> AMP + Diphosphate + Acetyl-CoA (R00235, EC 6.2.1.1). Catalysed by acetyl-CoA synthetase: QEN58_11945, acs (QEN58_15300).
* (2R)-3-Sulfolactate => 3-Sulfopyruvate. (2R)-3-Sulfolactate + NAD+ <=> 3-Sulfopyruvate + NADH + H+ (R07136, EC 1.1.1.37). Catalysed by malate dehydrogenase: QEN58_06390.
* L-Serine => 5,10-Methylenetetrahydromethanopterin. L-Serine + 5,6,7,8-Tetrahydromethanopterin <=> 5,10-Methylenetetrahydromethanopterin + Glycine + H2O (R09099, EC 2.1.2.1). Catalysed by glycine hydroxymethyltransferase: glyA.
* 2-Phospho-D-glycerate <=> 3-Phospho-D-glycerate (R01518, EC 5.4.2.12). Catalysed by 2,3-bisphosphoglycerate-independent phosphoglycerate mutase: gpmI (QEN58_00160).
* Formate => CO2. Formate + NAD+ <=> H+ + CO2 + NADH (R00519, EC 1.17.1.9). Catalysed by formate dehydrogenase major subunit: fdhF (QEN58_02045), QEN58_17015; formate dehydrogenase iron-sulfur subunit: fdh3B (QEN58_17010); formate dehydrogenase subunit gamma: QEN58_17005; formate dehydrogenase beta subunit: QEN58_02040.
* Pyruvate => Phosphoenolpyruvate. ATP + Pyruvate + H2O <=> AMP + Phosphoenolpyruvate + Orthophosphate (R00199, EC 2.7.9.2). Catalysed by pyruvate, water dikinase: ppsA (QEN58_10445).
* Formaldehyde => Formate. Formaldehyde + NAD+ + H2O <=> Formate + NADH + H+ (R00604, EC 1.2.1.46). Catalysed by glutathione-independent formaldehyde dehydrogenase: fdhA (QEN58_02035).
* S-(Hydroxymethyl)glutathione => S-Formylglutathione. S-(Hydroxymethyl)glutathione + NAD+ <=> S-Formylglutathione + NADH + H+ (R06983, EC 1.1.1.284). Catalysed by S-(hydroxymethyl)glutathione dehydrogenase / alcohol dehydrogenase: QEN58_14425.
* S-Formylglutathione => Formate. S-Formylglutathione + H2O <=> Formate + Glutathione (R00527, EC 3.1.2.12). Catalysed by S-formylglutathione hydrolase: fghA (QEN58_14420).

## Compounds on the reference map, across all species
CO2; Pyruvate; Acetyl-CoA; Acetate; Oxaloacetate; Glycine; Glyoxylate; Formate; L-Serine; Formaldehyde; Phosphoenolpyruvate; L-Tyrosine; D-Fructose 6-phosphate; Tetrahydrofolate; Glycerone phosphate; D-Glyceraldehyde 3-phosphate; Methanol; 5,10-Methylenetetrahydrofolate; (S)-Malate; Hydroxypyruvate; Glycerone; 3-Phospho-D-glycerate; D-Ribulose 5-phosphate; Methylamine; Acetyl phosphate; D-Xylulose 5-phosphate; CO; D-Glycerate; 2-Oxoadipate; D-Fructose 1,6-bisphosphate; Tyramine; Dimethylamine; Trimethylamine; Sulfoacetaldehyde; 2-Phospho-D-glycerate; Methanofuran; Coenzyme F420; Formylmethanofuran; O-Phospho-L-serine; S-Formylglutathione; N-Methyl-L-glutamate; Reduced coenzyme F420; Trimethylamine N-oxide; 5,6,7,8-Tetrahydromethanopterin; 5-Formyl-5,6,7,8-tetrahydromethanopterin; Methane; 3-Phosphonooxypyruvate; Coenzyme M; 2-(Methylthio)ethanesulfonate; 5,10-Methenyltetrahydromethanopterin; L-Malyl-CoA; 5,10-Methylenetetrahydromethanopterin; 5-Methyl-5,6,7,8-tetrahydromethanopterin; Coenzyme B; 5-Amino-6-(1-D-ribitylamino)uracil; Coenzyme M 7-mercaptoheptanoylthreonine-phosphate heterodisulfide; 3-Sulfopyruvate; D-arabino-Hex-3-ulose 6-phosphate; (2R)-O-Phospho-3-sulfolactate; (2R)-3-Sulfolactate; S-(Hydroxymethyl)glutathione; (R)-(Homo)2-citrate; 2-Oxopimelate; 2-Oxosuberate; 7-Oxoheptanoic acid; 7-Mercaptoheptanoic acid; 7-Mercaptoheptanoylthreonine; (-)-threo-Iso(homo)2-citrate; (R)-(Homo)3-citrate; (-)-threo-Iso(homo)3-citrate; 5-Methyl-H4SPT; Tetrahydrosarcinapterin; Coenzyme F420-3; Coenzyme F420-1; Coenzyme F420-0; 7,8-Didemethyl-8-hydroxy-5-deazariboflavin; (2S)-Lactyl-2-diphospho-5'-guanosine; (2S)-2-Phospholactate; cis-(Homo)2-aconitate; cis-(Homo)3-aconitate; gamma-Glutamyltyramine; (5-Formylfuran-3-yl)methyl phosphate; [5-(Aminomethyl)furan-3-yl]methyl phosphate; [5-(Aminomethyl)furan-3-yl]methyl diphosphate; (4-{4-[2-(gamma-L-Glutamylamino)ethyl]phenoxymethyl}furan-2-yl)methanamine; 5-Amino-5-(4-hydroxybenzyl)-6-(D-ribitylimino)-5,6-dihydrouracil; Dehydro coenzyme F420-0; Enolpyruvoyl-2-diphospho-5'-guanosine

## Modules complete in this genome
* Serine biosynthesis, glycerate-3P => serine (M00020)

## Related pathways
* Glycolysis / Gluconeogenesis; Pentose phosphate pathway; Glycine, serine and threonine metabolism; Lysine biosynthesis; Glyoxylate and dicarboxylate metabolism; Other carbon fixation pathways; Riboflavin metabolism; Folate biosynthesis; Nitrogen metabolism; Sulfur metabolism
